Organism: Homo sapiens
Category: Metabolic

Summary
A triglyceride (TG, triacylglycerol, TAG, or triacylglyceride) is an ester derived from glycerol and three fatty acids. Triglycerides are the main constituents of body fat in humans and other animals, as well as vegetable fat. They are also present in the blood to enable the bidirectional transference of adipose fat and blood glucose from the liver, and are a major component of human skin oils. (Wikipedia) De novo biosynthesis of triglycerides is also known as the phosphatidic acid pathway, and it is mainly associated with the liver and adipose tissue. All membrane-localized enzymes are coloured dark green in the image. First, dihydroxyacetone phosphate (or glycerone phosphate) from glycolysis is used by the cytosolic enzyme glycerol-3-phosphate dehydrogenase [NAD(+)] to synthesize sn-glycerol 3-phosphate. Second, the mitochondrial outer membrane enzyme glycerol-3-phosphate acyltransferase esterifies an acyl-group to the sn-1 position of sn-glycerol 3-phosphate to form 1-acyl-sn-glycerol 3-phosphate (lysophosphatidic acid or LPA). The next three steps are localized to the endoplasmic reticulum membrane. The enzyme 1-acyl-sn-glycerol-3-phosphate acyltransferase converts LPA into phosphatidic acid (1,2-diacyl-sn-glycerol 3-phosphate) by esterifying an acyl-group to the sn-2 position of the glycerol backbone. Next, magnesium-dependent phosphatidate phosphatase catalyzes the conversion of phosphatidic acid into diacylglycerol. Last, the enzyme diacylglycerol O-acyltransferase synthesizes triacylglycerol from diacylglycerol and a fatty acyl-CoA.

Steps
1. NADH + Dihydroxyacetone phosphate + Hydrogen Ion => NAD + Glycerol 3-phosphate; catalyst: Glycerol-3-phosphate dehydrogenase [NAD(+)], cytoplasmic (GPD1)
2. Palmityl-CoA + Glycerol 3-phosphate => Coenzyme A + LPA(16:0/0:0); catalyst: Glycerol-3-phosphate acyltransferase 1, mitochondrial (GPAM)
3. Palmityl-CoA + LPA(16:0/0:0) => Coenzyme A + PA(16:0/16:0); catalyst: 1-acyl-sn-glycerol-3-phosphate acyltransferase alpha (AGPAT1)
4. Water + PA(16:0/16:0) => DG(16:0/16:0/0:0) + Phosphate; catalyst: Phosphatidate phosphatase LPIN1 (LPIN1)
5. DG(16:0/16:0/0:0) + Erucoyl-CoA => Coenzyme A + TG(16:0/16:0/22:1(13Z)); catalyst: Diacylglycerol O-acyltransferase 1 (DGAT1)

Linked pathways
Glycolysis via Dihydroxyacetone phosphate

Proteins
Glycerol-3-phosphate acyltransferase 1, mitochondrial (GPAM, Q9HCL2); Glycerol-3-phosphate dehydrogenase [NAD(+)], cytoplasmic (GPD1, P21695); 1-acyl-sn-glycerol-3-phosphate acyltransferase alpha (AGPAT1, Q99943); Diacylglycerol O-acyltransferase 1 (DGAT1, O75907); Phosphatidate phosphatase LPIN1 (LPIN1, Q14693)

Metabolites
Coenzyme A; DG(16:0/16:0/0:0); Dihydroxyacetone phosphate; Erucoyl-CoA; Glycerol 3-phosphate; Hydrogen Ion; LPA(16:0/0:0); NAD; NADH; PA(16:0/16:0); Palmityl-CoA; Phosphate; TG(16:0/16:0/22:1(13Z)); Water

References
PMID 18238778, PMID 21873652, PMID 16214399, PMID 8944226, PMID 24549054, PMID 7772607, PMID 14702039, PMID 17974005

Pathway: De Novo Triacylglycerol Biosynthesis TG(16:0/16:0/22:1(13Z)) (SMP0017663, PW018538)